# Valine, leucine and isoleucine biosynthesis - Nostoc sp. UHCC 0702
KEGG pathway nosu00290
Organism: Nostoc sp. UHCC 0702 (Prokaryotes > Bacteria > Cyanobacteriota > Nostoc)
Projected from a reference pathway through KEGG orthologs, so not all of it need apply to this organism.
Only part of this genome's gene assignments is listed here.
Class: Metabolism > Amino acid metabolism

## Leucine biosynthesis, 2-oxoisovalerate => 2-oxoisocaproate (module M00432, complete in this genome)
1) 3-Methyl-2-oxobutanoic acid + Acetyl-CoA => alpha-Isopropylmalate. Reaction R01213.
2) alpha-Isopropylmalate <=> (2R,3S)-3-Isopropylmalate. alpha-Isopropylmalate <=> 2-Isopropylmaleate + H2O (R03968, EC 4.2.1.33). Catalysed by 3-isopropylmalate/(R)-2-methylmalate dehydratase large subunit: leuC (JYQ62_21265); 3-isopropylmalate/(R)-2-methylmalate dehydratase small subunit: leuD (JYQ62_21270). Then: (2R,3S)-3-Isopropylmalate <=> 2-Isopropylmaleate + H2O (R04001, EC 4.2.1.33). Catalysed by 3-isopropylmalate/(R)-2-methylmalate dehydratase large subunit: leuC; 3-isopropylmalate/(R)-2-methylmalate dehydratase small subunit: leuD.
3) (2R,3S)-3-Isopropylmalate => 4-Methyl-2-oxopentanoate. (2R,3S)-3-Isopropylmalate + NAD+ <=> (2S)-2-Isopropyl-3-oxosuccinate + NADH + H+ (R04426, EC 1.1.1.85). Catalysed by 3-isopropylmalate dehydrogenase: leuB (JYQ62_05850). Then: 4-Methyl-2-oxopentanoate + CO2 <=> (2S)-2-Isopropyl-3-oxosuccinate (R01652). Non-enzymatic.

## Valine/isoleucine biosynthesis, pyruvate => valine / 2-oxobutanoate => isoleucine (module M00019, partly present)
1) Pyruvate => (S)-2-Acetolactate. (S)-2-Acetolactate + CO2 <=> 2 Pyruvate (R00226, EC 2.2.1.6). Catalysed by acetolactate synthase I/III small subunit: ilvN (JYQ62_15995).
2) (S)-2-Acetolactate <=> 3-Hydroxy-3-methyl-2-oxobutanoic acid (R05071, EC 1.1.1.86). Catalysed by ketol-acid reductoisomerase: ilvC (JYQ62_14915).
3) 3-Hydroxy-3-methyl-2-oxobutanoic acid <=> (R)-2,3-Dihydroxy-3-methylbutanoate. (R)-2,3-Dihydroxy-3-methylbutanoate + NADP+ <=> 3-Hydroxy-3-methyl-2-oxobutanoic acid + NADPH + H+ (R04440, EC 1.1.1.86). Catalysed by ketol-acid reductoisomerase: ilvC.
Alternative to steps 2-3: (S)-2-Acetolactate => (R)-2,3-Dihydroxy-3-methylbutanoate. (R)-2,3-Dihydroxy-3-methylbutanoate + NADP+ <=> (S)-2-Acetolactate + NADPH + H+ (R04439, EC 1.1.1.86). Catalysed by ketol-acid reductoisomerase: ilvC.
4) (R)-2,3-Dihydroxy-3-methylbutanoate => 3-Methyl-2-oxobutanoic acid. (R)-2,3-Dihydroxy-3-methylbutanoate <=> 3-Methyl-2-oxobutanoic acid + H2O (R04441, EC 4.2.1.9). Catalysed by dihydroxy-acid dehydratase: ilvD (JYQ62_11145), ilvD (JYQ62_27880).
5) 3-Methyl-2-oxobutanoic acid => L-Valine. Reaction R01214.
6) New starting compound: 2-Oxobutanoate => (S)-2-Aceto-2-hydroxybutanoate. Pyruvate + 2-Oxobutanoate <=> (S)-2-Aceto-2-hydroxybutanoate + CO2 (R08648, EC 2.2.1.6). Catalysed by acetolactate synthase I/III small subunit: ilvN.
7) (S)-2-Aceto-2-hydroxybutanoate <=> (R)-3-Hydroxy-3-methyl-2-oxopentanoate (R05069, EC 1.1.1.86). Catalysed by ketol-acid reductoisomerase: ilvC.
8) (R)-3-Hydroxy-3-methyl-2-oxopentanoate <=> (R)-2,3-Dihydroxy-3-methylpentanoate. (R)-2,3-Dihydroxy-3-methylpentanoate + NADP+ <=> (R)-3-Hydroxy-3-methyl-2-oxopentanoate + NADPH + H+ (R05068, EC 1.1.1.86). Catalysed by ketol-acid reductoisomerase: ilvC.
9) (R)-2,3-Dihydroxy-3-methylpentanoate => (S)-3-Methyl-2-oxopentanoic acid. (R)-2,3-Dihydroxy-3-methylpentanoate <=> (S)-3-Methyl-2-oxopentanoic acid + H2O (R05070, EC 4.2.1.9). Catalysed by dihydroxy-acid dehydratase: ilvD.
10) (S)-3-Methyl-2-oxopentanoic acid => L-Isoleucine. Reaction R02199.

## Isoleucine biosynthesis, pyruvate => 2-oxobutanoate (module M00535, partly present)
1) Pyruvate => (R)-2-Methylmalate. Reaction R07399.
2) (R)-2-Methylmalate => 2-Methylmaleate. (R)-2-Methylmalate <=> 2-Methylmaleate + H2O (R03896, EC 4.2.1.35). Catalysed by 3-isopropylmalate/(R)-2-methylmalate dehydratase large subunit: leuC; 3-isopropylmalate/(R)-2-methylmalate dehydratase small subunit: leuD.
3) 2-Methylmaleate => D-erythro-3-Methylmalate. 2-Methylmaleate + H2O <=> D-erythro-3-Methylmalate (R03898, EC 4.2.1.35). Catalysed by 3-isopropylmalate/(R)-2-methylmalate dehydratase large subunit: leuC; 3-isopropylmalate/(R)-2-methylmalate dehydratase small subunit: leuD.
4) D-erythro-3-Methylmalate => 2-Oxobutanoate. 2-Oxobutanoate + CO2 + NADH + H+ <=> D-erythro-3-Methylmalate + NAD+ (R00994, EC 1.1.1.85). Catalysed by 3-isopropylmalate dehydrogenase: leuB.

## Further reactions
L-Threonine => 2-Oxobutanoate. L-Threonine <=> 2-Oxobutanoate + Ammonia (R00996, EC 4.3.1.19). Catalysed by threonine dehydratase: ilvA (JYQ62_04455).
3-Methyl-2-oxobutanoic acid => L-Valine. L-Valine + H2O + NAD+ <=> 3-Methyl-2-oxobutanoic acid + Ammonia + NADH + H+ (R01434, EC 1.4.1.9). Catalysed by leucine dehydrogenase: scyB (JYQ62_22610).
(S)-3-Methyl-2-oxopentanoic acid => L-Isoleucine. L-Isoleucine + NAD+ + H2O <=> (S)-3-Methyl-2-oxopentanoic acid + Ammonia + NADH + H+ (R02196, EC 1.4.1.9). Catalysed by leucine dehydrogenase: scyB.
L-Leucine <=> 4-Methyl-2-oxopentanoate. L-Leucine + H2O + NAD+ <=> 4-Methyl-2-oxopentanoate + Ammonia + NADH + H+ (R01088, EC 1.4.1.9). Catalysed by leucine dehydrogenase: scyB.

## Modules complete in this genome
Leucine biosynthesis, 2-oxoisovalerate => 2-oxoisocaproate (M00432)
